filtered-Reactions.tbl (DriesClose/Validation-PaRMMoSaHN): pyruvate fermentation to (R)-acetoin I
Organism: an organism or community that the file does not name
8 reactions and 6 genes.

1. (R)-Acetoin:NAD+ oxidoreductase, EC 1.1.1.303
   NAD + (-)-acetoin <-> H+ + NADH + DTYL  (cytosol)
   Genes: MAHDIM_00660

2. pyruvate:pyruvate acetaldehydetransferase (decarboxylating), EC 2.2.1.6, 4.1.3.18
   H+ + 2 Pyruvate -> CO2 + ALCTT  (cytosol)
   Genes: (MAHDIM_06735 or MAHDIM_06895 or MAHDIM_11745) and MAHDIM_06900
   KEGG R00006; MetaNetX MNXR106335

3. 2-Acetolactate pyruvate-lyase (carboxylating), EC 2.2.1.6, 4.1.3.18
   ALCTT + TPP <-> Pyruvate + 2-Hydroxyethyl-ThPP  (cytosol)
   Genes: (MAHDIM_06735 or MAHDIM_06895 or MAHDIM_11745) and MAHDIM_06900
   KEGG R03050; MetaNetX MNXR107912

4. pyruvate:thiamin diphosphate acetaldehydetransferase (decarboxylating), EC 2.2.1.6, 4.1.3.18
   H+ + Pyruvate + TPP -> CO2 + 2-Hydroxyethyl-ThPP  (cytosol)
   Genes: MAHDIM_00660 and (MAHDIM_00665 or MAHDIM_06900) and (MAHDIM_06735 or MAHDIM_06895 or MAHDIM_11745)
   KEGG R00014; MetaNetX MNXR102428

5. (S)-2-Aceto-2-hydroxybutanoate pyruvate-lyase (carboxylating), EC 2.2.1.6, 4.1.3.18
   2-Hydroxyethyl-ThPP + 2-Oxobutyrate <-> TPP + 2-Aceto-2-hydroxybutanoate  (cytosol)
   Genes: (MAHDIM_06735 or MAHDIM_06895 or MAHDIM_11745) and MAHDIM_06900

6. (S)-2-Acetolactate pyruvate-lyase (carboxylating), EC 2.2.1.6, 4.1.3.18
   TPP + (2S)-2-hydroxy-2-methyl-3-oxobutanoate <-> Pyruvate + 2-Hydroxyethyl-ThPP  (cytosol)
   Genes: (MAHDIM_06735 or MAHDIM_06895 or MAHDIM_11745) and MAHDIM_06900

7. pyruvate:2-oxobutanoate acetaldehydetransferase (decarboxylating), EC 2.2.1.6, 4.1.3.18
   H+ + Pyruvate + 2-Oxobutyrate -> CO2 + 2-Aceto-2-hydroxybutanoate  (cytosol)
   Genes: (MAHDIM_06735 or MAHDIM_06895 or MAHDIM_11745) and MAHDIM_06900

8. pyruvate:pyruvate acetaldehydetransferase (decarboxylating), EC 2.2.1.6, 4.1.3.18
   H+ + 2 Pyruvate -> CO2 + (2S)-2-hydroxy-2-methyl-3-oxobutanoate  (cytosol)
   Genes: (MAHDIM_06735 or MAHDIM_06895 or MAHDIM_11745) and MAHDIM_06900

Genes: MAHDIM_06735, MAHDIM_06895, MAHDIM_11745, MAHDIM_06900, MAHDIM_00660, MAHDIM_00665